A KEGG organism pathway
Organism: Eleginops maclovinus (Patagonian blennie) (Eukaryotes > Animals > Fishes > other Teleostei) (part 4 of 13)
Genes are placed on KEGG's reference pathway by orthology. The organism may not use every step.

Reaction sequence 35:
5. L-Arginine <=> L-Ornithine + Urea. L-Arginine + H2O <=> L-Ornithine + Urea (R00551, EC 3.5.3.1). Catalysed by arginase: arg1 (134870887), arg2 (134881052).

Reaction sequence 36:
1. IMP <=> Xanthosine 5'-phosphate. IMP + NAD+ + H2O <=> Xanthosine 5'-phosphate + NADH + H+ (R01130, EC 1.1.1.205). Catalysed by IMP dehydrogenase: impdh1a (134858066), impdh2 (134871808), impdh1b (134879121).
2. Xanthosine 5'-phosphate <=> GMP. ATP + Xanthosine 5'-phosphate + Ammonia <=> AMP + Diphosphate + GMP (R01230, EC 6.3.5.2). Catalysed by GMP synthase (glutamine-hydrolysing): gmps (134880267). Alternatively: ATP + Xanthosine 5'-phosphate + L-Glutamine + H2O <=> AMP + Diphosphate + GMP + L-Glutamate (R01231, EC 6.3.5.2). Catalysed by GMP synthase (glutamine-hydrolysing): gmps.
3. GMP <=> GDP. ATP + GMP <=> ADP + GDP (R00332, EC 2.7.4.8). Catalysed by guanylate kinase: guk1a (134866120), guk1b (134869748).
4. GDP <=> GTP. ATP + GDP <=> ADP + GTP (R00330, EC 2.7.4.6). Catalysed by nucleoside-diphosphate kinase: nme7, 134871161, nme6, nme4, 134877876, nme3; adenylate/nucleoside-diphosphate kinase: ak9.

Reaction sequence 37:
1. UMP <=> UDP. ATP + UMP <=> ADP + UDP (R00158, EC 2.7.4.14). Catalysed by UMP-CMP kinase: cmpk1 (134865515); UMP-CMP kinase 2, mitochondrial: cmpk2 (134881302).
2. UDP <=> UTP. ATP + UDP <=> ADP + UTP (R00156, EC 2.7.4.6). Catalysed by nucleoside-diphosphate kinase: nme7, 134871161, nme6, nme4, 134877876, nme3; adenylate/nucleoside-diphosphate kinase: ak9.
3. UTP <=> CTP. ATP + UTP + Ammonia <=> ADP + Orthophosphate + CTP (R00571, EC 6.3.4.2). Catalysed by CTP synthase: 134862171, ctps1a (134875384). Alternatively: ATP + UTP + L-Glutamine + H2O <=> ADP + Orthophosphate + CTP + L-Glutamate (R00573, EC 6.3.4.2). Catalysed by CTP synthase: 134862171, ctps1a.
4. CTP <=> CDP. ATP + CDP <=> ADP + CTP (R00570, EC 2.7.4.6). Catalysed by nucleoside-diphosphate kinase: nme7, 134871161, nme6, nme4, 134877876, nme3; adenylate/nucleoside-diphosphate kinase: ak9.

Reaction sequence 38:
1. Tetrahydrofolate <=> 5,10-Methylenetetrahydrofolate. 5,10-Methylenetetrahydrofolate + Glycine + H2O <=> Tetrahydrofolate + L-Serine (R00945, EC 2.1.2.1). Catalysed by glycine hydroxymethyltransferase: 134869488, shmt1 (134877646), shmt2 (134882924).
2. 5,10-Methylenetetrahydrofolate <=> 5,10-Methenyltetrahydrofolate. 5,10-Methylenetetrahydrofolate + NADP+ <=> 5,10-Methenyltetrahydrofolate + NADPH (R01220, EC 1.5.1.5). Catalysed by methylenetetrahydrofolate dehydrogenase (NADP+) / methenyltetrahydrofolate cyclohydrolase / formyltetrahydrofolate synthetase: 134882028. Alternatively: 5,10-Methylenetetrahydrofolate + NAD+ <=> 5,10-Methenyltetrahydrofolate + NADH (R01218, EC 1.5.1.15). Catalysed by methylenetetrahydrofolate dehydrogenase(NAD+) / 5,10-methenyltetrahydrofolate cyclohydrolase: mthfd2l (134873131), mthfd2 (134874007).
3. 5,10-Methenyltetrahydrofolate <=> 10-Formyltetrahydrofolate. 5,10-Methenyltetrahydrofolate + H2O <=> 10-Formyltetrahydrofolate + H+ (R01655, EC 3.5.4.9). Catalysed by methylenetetrahydrofolate dehydrogenase (NADP+) / methenyltetrahydrofolate cyclohydrolase / formyltetrahydrofolate synthetase: 134882028; methylenetetrahydrofolate dehydrogenase(NAD+) / 5,10-methenyltetrahydrofolate cyclohydrolase: mthfd2l, mthfd2.
4. 10-Formyltetrahydrofolate <=> Tetrahydrofolate. Tetrahydrofolate + Formate + ATP <=> ADP + Orthophosphate + 10-Formyltetrahydrofolate (R00943, EC 6.3.4.3). Catalysed by methylenetetrahydrofolate dehydrogenase (NADP+) / methenyltetrahydrofolate cyclohydrolase / formyltetrahydrofolate synthetase: 134882028; monofunctional C1-tetrahydrofolate synthase, mitochondrial: mthfd1l (134877245).

Reaction sequence 39:
1. L-Tyrosine <=> 3,4-Dihydroxy-L-phenylalanine. L-Tyrosine + Oxygen <=> 3,4-Dihydroxy-L-phenylalanine + H2O (R00731, EC 1.14.18.1). Catalysed by tyrosinase: 134871964, tyr (134880315). Alternatively: Tetrahydrobiopterin + L-Tyrosine + Oxygen <=> 3,4-Dihydroxy-L-phenylalanine + Dihydrobiopterin + H2O (R01815, EC 1.14.16.2). Catalysed by tyrosine 3-monooxygenase: th2 (134879228), th (134880572).
2. 3,4-Dihydroxy-L-phenylalanine <=> Dopamine. 3,4-Dihydroxy-L-phenylalanine <=> Dopamine + CO2 (R02080, EC 4.1.1.28). Catalysed by aromatic-L-amino-acid/L-tryptophan decarboxylase: ddc (134862172).
3. Dopamine <=> L-Noradrenaline. Dopamine + 2 Ascorbate + Oxygen <=> L-Noradrenaline + 2 Monodehydroascorbate + H2O (R02535, EC 1.14.17.1). Catalysed by dopamine beta-monooxygenase: dbh (134868709).
4. L-Noradrenaline <=> L-Adrenaline. S-Adenosyl-L-methionine + L-Noradrenaline <=> S-Adenosyl-L-homocysteine + L-Adrenaline (R02533, EC 2.1.1.28). Catalysed by phenylethanolamine N-methyltransferase: 134870630.

Reaction sequence 40:
1. Pantothenate <=> D-4'-Phosphopantothenate. ATP + Pantothenate <=> ADP + D-4'-Phosphopantothenate (R03018, EC 2.7.1.33). Catalysed by type II pantothenate kinase: pank2 (134881249).
2. D-4'-Phosphopantothenate <=> (R)-4'-Phosphopantothenoyl-L-cysteine. ATP + D-4'-Phosphopantothenate + L-Cysteine <=> AMP + Diphosphate + (R)-4'-Phosphopantothenoyl-L-cysteine (R04230, EC 6.3.2.51). Catalysed by phosphopantothenate---cysteine ligase (ATP): ppcs (134883295).
3. (R)-4'-Phosphopantothenoyl-L-cysteine <=> Pantetheine 4'-phosphate. (R)-4'-Phosphopantothenoyl-L-cysteine <=> Pantetheine 4'-phosphate + CO2 (R03269, EC 4.1.1.36). Catalysed by phosphopantothenoylcysteine decarboxylase: ppcdc (134878534).
4. Pantetheine 4'-phosphate <=> Dephospho-CoA. ATP + Pantetheine 4'-phosphate <=> Diphosphate + Dephospho-CoA (R03035, EC 2.7.7.3). Catalysed by phosphopantetheine adenylyltransferase / dephospho-CoA kinase: coasy (134870832).
5. Dephospho-CoA <=> CoA. ATP + Dephospho-CoA <=> ADP + CoA (R00130, EC 2.7.1.24). Catalysed by dephospho-CoA kinase: dcakd (134871123); phosphopantetheine adenylyltransferase / dephospho-CoA kinase: coasy.

Reaction sequence 41:
1. Palmitoyl-CoA <=> 3-Dehydrosphinganine. Palmitoyl-CoA + L-Serine <=> 3-Dehydrosphinganine + CoA + CO2 (R01281, EC 2.3.1.50). Catalysed by serine palmitoyltransferase: sptlc3 (134858755), sptlc1 (134868506), sptlc2b (134876625), 134881256.
2. 3-Dehydrosphinganine <=> Sphinganine. Sphinganine + NADP+ <=> 3-Dehydrosphinganine + NADPH + H+ (R02978, EC 1.1.1.102). Catalysed by 3-dehydrosphinganine reductase: kdsr (134865944).
3. Sphinganine <=> Dihydroceramide. Acyl-CoA + Sphinganine <=> CoA + Dihydroceramide (R06517, EC 2.3.1.291, 2.3.1.297, 2.3.1.298, 2.3.1.299). Catalysed by sphingoid base N-stearoyltransferase: cers1 (134869461); sphingoid base N-palmitoyltransferase: cers6 (134866804), 134879861, cers5 (134882889); very-long-chain ceramide synthase: cers2b (134862055), 134865547, 134869444, cers2a (134874537); very-long-chain ceramide synthase / ultra-long-chain ceramide synthase: cers3a (134863523), cers3b (134881627).
4. Dihydroceramide <=> N-Acylsphingosine. Dihydroceramide + 2 Ferrocytochrome b5 + Oxygen + 2 H+ <=> N-Acylsphingosine + 2 Ferricytochrome b5 + 2 H2O (R06519, EC 1.14.19.17). Catalysed by sphingolipid 4-desaturase/C4-monooxygenase: degs1 (134858648), degs2 (134881409).
5. N-Acylsphingosine <=> Sphingosine. N-Acylsphingosine + H2O <=> Fatty acid + Sphingosine (R01494, EC 3.5.1.23). Catalysed by alkaline ceramidase: acer2 (134864704), acer1 (134869827); acid ceramidase: asah1b (134864641); neutral ceramidase: 134870782.

Reaction sequence 42:
1. (Glc)3 (GlcNAc)2 (Man)9 (Asn)1 <=> (Glc)2 (GlcNAc)2 (Man)9 (Asn)1. H2O + G00009 <=> beta-D-Glucose + G00171 (R05979, EC 3.2.1.106). Catalysed by mannosyl-oligosaccharide glucosidase: mogs (134865224).
2. (Glc)2 (GlcNAc)2 (Man)9 (Asn)1 <=> (Glc)1 (GlcNAc)2 (Man)9 (Asn)1. H2O + G00171 <=> D-Glucose + G00010 (R05980, EC 3.2.1.207). Catalysed by mannosyl-oligosaccharide alpha-1,3-glucosidase: ganabb (134859614).
3. (Glc)1 (GlcNAc)2 (Man)9 (Asn)1 <=> (GlcNAc)2 (Man)9 (Asn)1. H2O + G00010 <=> D-Glucose + G00011 (R05981, EC 3.2.1.207). Catalysed by mannosyl-oligosaccharide alpha-1,3-glucosidase: ganabb.
4. (GlcNAc)2 (Man)9 (Asn)1 <=> (GlcNAc)2 (Man)8 (Asn)1. H2O + G00011 <=> D-Mannose + G10694 (R06722, EC 3.2.1.209). Catalysed by endoplasmic reticulum Man9GlcNAc2 1,2-alpha-mannosidase: man1b1a (134868654), man1b1b (134873495).
5. (GlcNAc)2 (Man)8 (Asn)1 <=> (GlcNAc)2 (Man)5 (Asn)1. G10694 + 3 H2O <=> G00012 + 3 D-Mannose (R12479, EC 3.2.1.113). Catalysed by mannosyl-oligosaccharide alpha-1,2-mannosidase: 134861636, man1a2 (134867462), man1a1 (134876704).

Reaction sequence 43 (genes listed for only part of it):
1. Keratan sulfate <=> (Gal)2 (GlcNAc)2 (S)3. Reaction R07805. No gene is listed for this step.
2. (Gal)2 (GlcNAc)2 (S)3 <=> (Gal)2 (GlcNAc)2 (S)2. G01945 + H2O <=> G01977 + Sulfate (R07806, EC 3.1.6.4). Catalysed by N-acetylgalactosamine-6-sulfatase: galns (134863047).
3. (Gal)2 (GlcNAc)2 (S)2 <=> (Gal)1 (GlcNAc)2 (S)2. G01977 + H2O <=> G13073 + D-Galactose (R07807, EC 3.2.1.23). Catalysed by beta-galactosidase: glb1 (134864811).
4. (Gal)1 (GlcNAc)2 (S)2 <=> (Gal)1 (GlcNAc)2 (S)1. G13073 + H2O <=> G13074 + Sulfate (R07808, EC 3.1.6.14). Catalysed by N-acetylglucosamine-6-sulfatase: gnsb, gnsa.
5. (Gal)1 (GlcNAc)2 (S)1 <=> (Gal)1 (GlcNAc)1 (S)1. G13074 + H2O <=> G01391 + N-Acetyl-D-glucosamine (R07809, EC 3.2.1.52). Catalysed by hexosaminidase: hexb (134868422), hexa (134878232).
* Alternative to steps 4-5: (Gal)1 (GlcNAc)2 (S)2 <=> (Gal)1 (GlcNAc)1 (S)1. G13073 + H2O <=> G01391 + N-Acetyl-D-glucosamine 6-sulfate (R07810, EC 3.2.1.52). Catalysed by hexosaminidase: hexb, hexa.

Reaction sequence 44:
1. GMP <=> Guanosine. GMP + H2O <=> Guanosine + Orthophosphate (R01227, EC 3.1.3.5). Catalysed by 5'-nucleotidase: nt5c2a, nt5c2b, 134868776, 134871264, nt5c1aa, 134877291, 134877542, 134881742; 5'-nucleotidase: 134876715, 134881637.
2. Guanosine <=> Guanine. Guanosine + Orthophosphate <=> Guanine + alpha-D-Ribose 1-phosphate (R02147, EC 2.4.2.1). Catalysed by purine-nucleoside phosphorylase: pnp4b, pnp5b, pnp5a, pnp6, pnp4a; purine-nucleoside/S-methyl-5'-thioadenosine phosphorylase / adenosine deaminase: lacc1.
3. Guanine <=> Xanthine. Guanine + H2O <=> Xanthine + Ammonia (R01676, EC 3.5.4.3). Catalysed by guanine deaminase: gda (134874256).
4. Xanthine <=> Urate. Reaction R02103 (xdh), as in step 7 of reaction sequence 17. Alternatively: Reaction R02107 (xdh), as in step 7 of reaction sequence 17.

Reaction sequence 45:
1. L-Tyrosine <=> 3-Iodo-L-tyrosine. Hydroiodic acid + 3-Iodo-L-tyrosine <=> Iodine + L-Tyrosine (R03539, EC 1.11.1.8). Catalysed by thyroid peroxidase: epx (134879856), tpo (134882017).
2. 3-Iodo-L-tyrosine <=> 3,5-Diiodo-L-tyrosine. Hydroiodic acid + 3,5-Diiodo-L-tyrosine <=> 3-Iodo-L-tyrosine + Iodine (R03973, EC 1.11.1.8). Catalysed by thyroid peroxidase: epx, tpo.
3. 3,5-Diiodo-L-tyrosine <=> Triiodothyronine. 3-Iodo-L-tyrosine + 3,5-Diiodo-L-tyrosine + Hydrogen peroxide <=> Triiodothyronine + Dehydroalanine + 2 H2O (R03953, EC 1.11.1.8). Catalysed by thyroid peroxidase: epx, tpo.
4. From the product of step 2: 3,5-Diiodo-L-tyrosine <=> Thyroxine. 2 3,5-Diiodo-L-tyrosine + Hydrogen peroxide <=> Thyroxine + Dehydroalanine + 2 H2O (R03208, EC 1.11.1.8). Catalysed by thyroid peroxidase: epx, tpo.

Reaction sequence 46:
1. L-Methionine <=> S-Adenosyl-L-methionine. Reaction R00177 (mat1a, mat2al, mat2aa, 134870909, mat2b, mat2ab), as in step 1 of reaction sequence 12.
2. S-Adenosyl-L-methionine <=> S-Adenosyl-L-homocysteine. S-Adenosyl-L-methionine + DNA cytosine <=> S-Adenosyl-L-homocysteine + 5-Methylcytosine in DNA (R04858, EC 2.1.1.37). Catalysed by DNA (cytosine-5)-methyltransferase 1: dnmt1 (134878440); DNA (cytosine-5)-methyltransferase 3: dnmt3aa (134876747), dnmt3ab (134881439).
3. S-Adenosyl-L-homocysteine <=> L-Homocysteine. S-Adenosyl-L-homocysteine + H2O <=> Adenosine + L-Homocysteine (R00192, EC 3.13.2.1). Catalysed by adenosylhomocysteinase: ahcyl1 (134872401), ahcyl2b (134879226), 134880386, 134882676, ahcy (134882819).
4. L-Serine + L-Homocysteine <=> L-Cystathionine. L-Serine + L-Homocysteine <=> L-Cystathionine + H2O (R01290, EC 4.2.1.22). Catalysed by cystathionine beta-synthase: cbsa (134861130), cbsb (134867496).

Reaction sequence 47:
1. IMP <=> N6-(1,2-Dicarboxyethyl)-AMP. GTP + IMP + L-Aspartate <=> GDP + Orthophosphate + N6-(1,2-Dicarboxyethyl)-AMP (R01135, EC 6.3.4.4). Catalysed by adenylosuccinate synthase: adss2l (134871853), adss1 (134881821).
2. N6-(1,2-Dicarboxyethyl)-AMP <=> AMP. N6-(1,2-Dicarboxyethyl)-AMP <=> Fumarate + AMP (R01083, EC 4.3.2.2). Catalysed by adenylosuccinate lyase: adsl.
3. AMP => ADP. ATP + AMP <=> 2 ADP (R00127, EC 2.7.4.3). Catalysed by adenylate kinase: ak5 (134866582), ak1 (134868345), ak4 (134869429), ak8 (134873115), ak2 (134875125), 134876972, ak7b (134882037); adenylate kinase: ak6 (134873297); adenylate/nucleoside-diphosphate kinase: ak9. Alternatively: Nucleoside triphosphate + AMP <=> NDP + ADP (R00333, EC 2.7.4.10). Catalysed by nucleoside-triphosphate--adenylate kinase: ak3 (134868157).
4. ADP <=> ATP. ATP + NDP <=> ADP + Nucleoside triphosphate (R00331, EC 2.7.4.6). Catalysed by nucleoside-diphosphate kinase: nme7, 134871161, nme6, nme4, 134877876, nme3; adenylate/nucleoside-diphosphate kinase: ak9.

Reaction sequence 48:
1. 1-Phosphatidyl-D-myo-inositol <=> 1-Phosphatidyl-1D-myo-inositol 4-phosphate. ATP + 1-Phosphatidyl-D-myo-inositol <=> ADP + 1-Phosphatidyl-1D-myo-inositol 4-phosphate (R03361, EC 2.7.1.67). Catalysed by phosphatidylinositol 4-kinase A: pi4kaa (134868568), pi4kab (134874157); phosphatidylinositol 4-kinase type 2: pi4k2a (134864353), pi4k2b (134864616); phosphatidylinositol 4-kinase B: pi4kb (134862716), 134874881.
2. 1-Phosphatidyl-1D-myo-inositol 4-phosphate <=> 1-Phosphatidyl-D-myo-inositol 4,5-bisphosphate. ATP + 1-Phosphatidyl-1D-myo-inositol 4-phosphate <=> ADP + 1-Phosphatidyl-D-myo-inositol 4,5-bisphosphate (R03469, EC 2.7.1.68). Catalysed by 1-phosphatidylinositol-4-phosphate 5-kinase: 134861735, 134865873, pip5k1ba (134868473), pip5k1ca (134869264), pip5k1bb (134873182), 134875414; phosphatidylinositol-4-phosphate 5-kinase-like protein 1: pip5kl1 (134868424), 134874274.
3. 1-Phosphatidyl-D-myo-inositol 4,5-bisphosphate <=> D-myo-Inositol 1,4,5-trisphosphate. 1-Phosphatidyl-D-myo-inositol 4,5-bisphosphate + H2O <=> D-myo-Inositol 1,4,5-trisphosphate + 1,2-Diacyl-sn-glycerol (R03435, EC 3.1.4.11). Catalysed by phosphatidylinositol phospholipase C, gamma-1: plcg1 (134863657), 134869081; phosphatidylinositol phospholipase C, delta: plcd1a (134858178), plcd4a (134860630), 134865598, plcd4b (134867199), 134870532, 134877975; phosphatidylinositol phospholipase C, beta: 134859199, plcb3 (134875837), 134876796, plcb1l (134877086), plcb2 (134881970); phosphatidylinositol phospholipase C, gamma-2: plcg2 (134876246); phosphatidylinositol phospholipase C, epsilon: plce1 (134870736); phosphatidylinositol phospholipase C, zeta: 134883914; phosphatidylinositol phospholipase C, eta: plch2a (134869454), plch1 (134880637), plch2b (134882322).
4. D-myo-Inositol 1,4,5-trisphosphate <=> 1D-myo-Inositol 1,3,4,5-tetrakisphosphate. ATP + D-myo-Inositol 1,4,5-trisphosphate <=> ADP + 1D-myo-Inositol 1,3,4,5-tetrakisphosphate (R03433, EC 2.7.1.127). Catalysed by 1D-myo-inositol-triphosphate 3-kinase: itpkb (134876826), itpkcb (134880827), itpka (134881301).

Reaction sequence 49:
1. 1D-myo-Inositol 1,3,4,5-tetrakisphosphate <=> 1D-myo-Inositol 1,3,4-trisphosphate. 1D-myo-Inositol 1,3,4,5-tetrakisphosphate + H2O <=> 1D-myo-Inositol 1,3,4-trisphosphate + Orthophosphate (R03430, EC 3.1.3.56). Catalysed by inositol polyphosphate 5-phosphatase INPP5A: inpp5a (134858611), inpp5l (134873876); inositol polyphosphate 5-phosphatase INPP5J/K: inpp5ja (134868014), inpp5kb (134872105), inpp5jb (134873932), 134880251.
2. 1D-myo-Inositol 1,3,4-trisphosphate <=> D-myo-Inositol 3,4-bisphosphate. 1D-myo-Inositol 1,3,4-trisphosphate + H2O <=> D-myo-Inositol 3,4-bisphosphate + Orthophosphate (R03427, EC 3.1.3.57). Catalysed by inositol polyphosphate 1-phosphatase: inpp1 (134882500).
3. D-myo-Inositol 3,4-bisphosphate <=> 1D-myo-Inositol 3-phosphate. D-myo-Inositol 3,4-bisphosphate + H2O <=> 1D-myo-Inositol 3-phosphate + Orthophosphate (R04372, EC 3.1.3.66). Catalysed by inositol polyphosphate-4-phosphatase: 134860947, inpp4b (134864346), inpp4aa (134867792), 134876157.
4. 1D-myo-Inositol 3-phosphate <=> myo-Inositol. 1D-myo-Inositol 3-phosphate + H2O <=> myo-Inositol + Orthophosphate (R01187, EC 3.1.3.25). Catalysed by myo-inositol-1(or 4)-monophosphatase: 134865715, 134866557, 134883888, 134883889.

Reaction sequence 50:
1. [Protein]-L-serine <=> (Xyl)1 (Ser)1. UDP-D-xylose + [Protein]-L-serine <=> UDP + G00154 (R05925, EC 2.4.2.26). Catalysed by protein xylosyltransferase: xylt1 (134864022), xylt2 (134878692), 134878778.
2. (Xyl)1 (Ser)1 <=> (Gal)1 (Xyl)1 (Ser)1. UDP-D-galactose + G00154 <=> UDP + G00155 (R05926, EC 2.4.1.133). Catalysed by xylosylprotein 4-beta-galactosyltransferase: b4galt7 (134860232).
3. (Gal)1 (Xyl)1 (Ser)1 <=> (Gal)2 (Xyl)1 (Ser)1. UDP-D-galactose + G00155 <=> UDP + G00156 (R05927, EC 2.4.1.134). Catalysed by galactosylxylosylprotein 3-beta-galactosyltransferase: b3galt6 (134883630).
4. (Gal)2 (Xyl)1 (Ser)1 <=> (Gal)2 (GlcA)1 (Xyl)1 (Ser)1. UDP-D-glucuronate + G00156 <=> UDP + G00157 (R05928, EC 2.4.1.135). Catalysed by galactosylgalactosylxylosylprotein 3-beta-glucuronosyltransferase 3: b3gat3 (134876313).

Reaction sequence 51:
1. L-Tryptophan <=> 5-Hydroxy-L-tryptophan. Tetrahydrobiopterin + L-Tryptophan + Oxygen <=> 5-Hydroxy-L-tryptophan + Dihydrobiopterin + H2O (R01814, EC 1.14.16.4). Catalysed by tryptophan 5-monooxygenase: 134862518, tph2 (134873986), tph1a (134877217).
2. 5-Hydroxy-L-tryptophan <=> Serotonin. 5-Hydroxy-L-tryptophan <=> Serotonin + CO2 (R02701, EC 4.1.1.28). Catalysed by aromatic-L-amino-acid/L-tryptophan decarboxylase: ddc.
3. Serotonin <=> N-Acetylserotonin. Acetyl-CoA + Serotonin <=> CoA + N-Acetylserotonin (R02911, EC 2.3.1.87). Catalysed by arylalkylamine N-acetyltransferase: aanat1 (134864399), aanat2 (134878286), 134878314.
4. N-Acetylserotonin <=> Melatonin. S-Adenosyl-L-methionine + N-Acetylserotonin <=> S-Adenosyl-L-homocysteine + Melatonin (R03130, EC 2.1.1.4). Catalysed by acetylserotonin O-methyltransferase: asmt (134867526), asmt2 (134881548).

Reaction sequence 52 (genes listed for only part of it):
1. L-Histidine <=> Urocanate. L-Histidine <=> Urocanate + Ammonia (R01168, EC 4.3.1.3). Catalysed by histidine ammonia-lyase: hal (134859532), 134879107.
2. Urocanate <=> 4-Imidazolone-5-propanoate. 4-Imidazolone-5-propanoate <=> Urocanate + H2O (R02914, EC 4.2.1.49). Catalysed by urocanate hydratase: uroc1 (134882342).
3. 4-Imidazolone-5-propanoate <=> N-Formimino-L-glutamate. 4-Imidazolone-5-propanoate + H2O <=> N-Formimino-L-glutamate (R02288, EC 3.5.2.7). Catalysed by imidazolonepropionase: amdhd1 (134879213).
4. N-Formimino-L-glutamate <=> N-Formyl-L-glutamate. Reaction R02286. No gene is listed for this step.
5. N-Formyl-L-glutamate <=> L-Glutamate. Reaction R00525. No gene is listed for this step.
* Alternative to steps 4-5: N-Formimino-L-glutamate <=> L-Glutamate. 5-Formiminotetrahydrofolate + L-Glutamate <=> Tetrahydrofolate + N-Formimino-L-glutamate (R02287, EC 2.1.2.5). Catalysed by glutamate formiminotransferase / formiminotetrahydrofolate cyclodeaminase: ftcd (134861159).

Reaction sequence 53:
1. Glycine + Lipoylprotein <=> [Protein]-S8-aminomethyldihydrolipoyllysine + CO2 (R03425, EC 1.4.4.2). Catalysed by glycine cleavage system P protein (glycine dehydrogenase): gldc (134874096).
2. [Protein]-S8-aminomethyldihydrolipoyllysine + Tetrahydrofolate <=> Dihydrolipoylprotein + 5,10-Methylenetetrahydrofolate + Ammonia (R04125, EC 2.1.2.10). Catalysed by glycine cleavage system T protein (aminomethyltransferase): amt (134867011).
3. Dihydrolipoylprotein <=> Lipoylprotein. Dihydrolipoylprotein + NAD+ <=> Lipoylprotein + NADH + H+ (R03815, EC 1.8.1.4). Catalysed by dihydrolipoyl dehydrogenase: dldh.
4. From the substrate of step 2: Glycine + Tetrahydrofolate <=> Ammonia + 5,10-Methylenetetrahydrofolate. Glycine + Tetrahydrofolate + NAD+ <=> 5,10-Methylenetetrahydrofolate + Ammonia + CO2 + NADH + H+ (R01221, EC 1.4.1.27). Catalysed by glycine cleavage system P protein (glycine dehydrogenase): gldc; dihydrolipoyl dehydrogenase: dldh; glycine cleavage system T protein (aminomethyltransferase): amt; glycine cleavage system H protein: 134858651, gcshb (134862512).

Reaction sequence 54:
1. D-Galactose <=> alpha-D-Galactose (R10619, EC 5.1.3.3). Catalysed by aldose 1-epimerase: galm (134858552).
2. alpha-D-Galactose <=> alpha-D-Galactose 1-phosphate. ATP + alpha-D-Galactose <=> ADP + alpha-D-Galactose 1-phosphate (R01092, EC 2.7.1.6). Catalysed by galactokinase: galk1 (134870534).
3. alpha-D-Galactose 1-phosphate + UDP-glucose <=> UDP-alpha-D-galactose + D-Glucose 1-phosphate. UDP-glucose + alpha-D-Galactose 1-phosphate <=> D-Glucose 1-phosphate + UDP-alpha-D-galactose (R00955, EC 2.7.7.12). Catalysed by UDPglucose--hexose-1-phosphate uridylyltransferase: galt (134868026).
4. UDP-alpha-D-galactose <=> UDP-glucose. UDP-glucose <=> UDP-alpha-D-galactose (R00291, EC 5.1.3.2). Catalysed by UDP-glucose 4-epimerase: gale (134881994).

Reaction sequence 55:
1. N-Acylsphingosine <=> Galactosylceramide. UDP-alpha-D-galactose + N-Acylsphingosine <=> UDP + Galactosylceramide (R01500, EC 2.4.1.47). Catalysed by ceramide galactosyltransferase: ugt8 (134864705).
2. Galactosylceramide <=> Sulfatide. 3'-Phosphoadenylyl sulfate + Galactosylceramide <=> Adenosine 3',5'-bisphosphate + Sulfatide (R04017, EC 2.8.2.11). Catalysed by galactosylceramide sulfotransferase: 134865088, gal3st1b (134868517), gal3st1a (134873849).
3. New starting compound: 1-Alkyl-2-acylglycerol <=> Galactosyl-1-alkyl-2-acylglycerol. 1-Alkyl-2-acylglycerol + UDP-alpha-D-galactose <=> Galactosyl-1-alkyl-2-acylglycerol + UDP (R10804, EC 2.4.1.47). Catalysed by ceramide galactosyltransferase: ugt8.
4. Galactosyl-1-alkyl-2-acylglycerol <=> Seminolipid. 3'-Phosphoadenylyl sulfate + Galactosyl-1-alkyl-2-acylglycerol <=> Adenosine 3',5'-bisphosphate + Seminolipid (R10805, EC 2.8.2.11). Catalysed by galactosylceramide sulfotransferase: 134865088, gal3st1b, gal3st1a.

Reaction sequence 56 (genes listed for only part of it):
1. Dermatan sulfate <=> (GalNAc)2 (GlcA)1 (LIdoA)1 (S)3. Reaction R07820. No gene is listed for this step.
2. (GalNAc)2 (GlcA)1 (LIdoA)1 (S)3 <=> (GalNAc)2 (GlcA)1 (LIdoA)1 (S)2. G13041 + H2O <=> G13042 + Sulfate (R07821, EC 3.1.6.13). Catalysed by iduronate 2-sulfatase: ids.
3. (GalNAc)2 (GlcA)1 (LIdoA)1 (S)2 <=> (GalNAc)2 (GlcA)1 (S)2. G13042 + H2O <=> G12336 + L-Iduronic acid (R07822, EC 3.2.1.76). Catalysed by L-iduronidase: idua.
4. (GalNAc)2 (GlcA)1 (S)2 <=> (GalNAc)2 (GlcA)1 (S)1. G12336 + H2O <=> G13043 + Sulfate (R07823, EC 3.1.6.12). Catalysed by arylsulfatase B: arsb (134868781).
5. (GalNAc)2 (GlcA)1 (S)1 <=> DWA-2. G13043 + H2O <=> DWA-2 + N-Acetylgalactosamine (R07824, EC 3.2.1.35). Catalysed by hyaluronoglucosaminidase: 134858330, hyal4 (134859807), si:dkey-72l14.3 (134868860), hyal3 (134870786), 134874856, 134879408, hyal2b (134882416), hyal6 (134883028), hyal2a (134883124), hyal1 (134883555).

Reaction sequence 57:
1. Acetyl-CoA <=> Malonyl-CoA. ATP + Acetyl-CoA + HCO3- <=> ADP + Orthophosphate + Malonyl-CoA (R00742, EC 6.4.1.2). Catalysed by acetyl-CoA carboxylase / biotin carboxylase 2: acacb (134873256); acetyl-CoA carboxylase / biotin carboxylase 1: acaca (134871948).
2. Malonyl-CoA <=> Malonyl-[acyl-carrier protein]. Malonyl-CoA + Acyl-carrier protein <=> CoA + Malonyl-[acyl-carrier protein] (R01626, EC 2.3.1.39, 2.3.1.85). Catalysed by [acyl-carrier-protein] S-malonyltransferase: mcat (134879254); fatty acid synthase, animal type: fasn.
3. From the substrate of step 1: Acetyl-CoA <=> Acetyl-[acyl-carrier protein]. Acetyl-CoA + Acyl-carrier protein <=> CoA + Acetyl-[acyl-carrier protein] (R01624, EC 2.3.1.85). Catalysed by fatty acid synthase, animal type: fasn.
4. Acetyl-[acyl-carrier protein] + Malonyl-[acyl-carrier protein] <=> Acetoacetyl-[acp]. Reaction R04355 (fasn, oxsm), as in step 1 of reaction sequence 1.

Reaction sequence 58:
1. sn-Glycerol 3-phosphate <=> 1-Acyl-sn-glycerol 3-phosphate. sn-Glycerol 3-phosphate + Acyl-CoA <=> 1-Acyl-sn-glycerol 3-phosphate + CoA (R00851, EC 2.3.1.15). Catalysed by glycerol-3-phosphate O-acyltransferase 1/2: gpam (134870817), gpat2 (134873974); glycerol-3-phosphate O-acyltransferase 3/4: gpat3 (134868615), gpat4 (134868946), agpat9l (134873292), 134873640.
2. 1-Acyl-sn-glycerol 3-phosphate <=> Phosphatidate. Phosphatidate + CoA <=> 1-Acyl-sn-glycerol 3-phosphate + Acyl-CoA (R02241, EC 2.3.1.51). Catalysed by lysophosphatidate acyltransferase: agpat2 (134868844); lysocardiolipin and lysophospholipid acyltransferase: lclat1 (134881923); lysophospholipid acyltransferase 1/2: mboat1 (134861972), mboat2b (134877038), mboat2a (134881480); lysophosphatidic acid acyltransferase / lysophosphatidylinositol acyltransferase: agpat4 (134858335), agpat3 (134867252); lysophosphatidiate acyltransferase: agpat5 (134858497).
3. Phosphatidate <=> 1,2-Diacyl-sn-glycerol. Phosphatidate + H2O <=> 1,2-Diacyl-sn-glycerol + Orthophosphate (R02239, EC 3.1.3.4). Catalysed by phospholipid phosphatase: 134865066, 134866020, plpp1a (134867972), plpp2b (134869823), plpp3 (134869927), ppap2d (134877557), plpp2a (134881056); phosphatidate phosphatase LPIN: lpin1a (134863013), lpin2 (134865839), 134876751, zgc:123305 (134882788), 134884019.
4. 1,2-Diacyl-sn-glycerol <=> Triacylglycerol. Triacylglycerol + CoA <=> 1,2-Diacyl-sn-glycerol + Acyl-CoA (R02251, EC 2.3.1.20). Catalysed by diacylglycerol O-acyltransferase 1: dgat1b (134862159), dgat1a (134874860); diacylglycerol O-acyltransferase 2: mogat3b (134872221), dgat2 (134872799).

Reaction sequence 59:
1. D-Fructose 6-phosphate <=> D-Glucosamine 6-phosphate. L-Glutamine + D-Fructose 6-phosphate <=> L-Glutamate + D-Glucosamine 6-phosphate (R00768, EC 2.6.1.16). Catalysed by glutamine---fructose-6-phosphate transaminase (isomerizing): gfpt2 (134859864), gfpt1 (134873172).
2. D-Glucosamine 6-phosphate <=> N-Acetyl-D-glucosamine 6-phosphate. Acetyl-CoA + D-Glucosamine 6-phosphate <=> CoA + N-Acetyl-D-glucosamine 6-phosphate (R02058, EC 2.3.1.4). Catalysed by glucosamine-phosphate N-acetyltransferase: gnpnat1 (134863887).
3. N-Acetyl-D-glucosamine 6-phosphate <=> N-Acetyl-alpha-D-glucosamine 1-phosphate (R08193, EC 5.4.2.3). Catalysed by phosphoacetylglucosamine mutase: pgm3 (134877369).
4. N-Acetyl-alpha-D-glucosamine 1-phosphate <=> UDP-N-acetyl-alpha-D-glucosamine. UTP + N-Acetyl-alpha-D-glucosamine 1-phosphate <=> Diphosphate + UDP-N-acetyl-alpha-D-glucosamine (R00416, EC 2.7.7.23). Catalysed by UDP-N-acetylglucosamine/UDP-N-acetylgalactosamine diphosphorylase: uap1l1 (134868302), uap1 (134870030).

Reaction sequence 60:
1. L-Ornithine <=> L-Glutamate 5-semialdehyde. L-Ornithine + 2-Oxoglutarate <=> L-Glutamate 5-semialdehyde + L-Glutamate (R00667, EC 2.6.1.13). Catalysed by ornithine--oxo-acid transaminase: oat (134870991).
2. L-Glutamate 5-semialdehyde <=> (S)-1-Pyrroline-5-carboxylate. L-Glutamate 5-semialdehyde <=> (S)-1-Pyrroline-5-carboxylate + H2O (R03314). Non-enzymatic.
3. (S)-1-Pyrroline-5-carboxylate <=> L-Proline. L-Proline + NAD+ <=> (S)-1-Pyrroline-5-carboxylate + NADH + H+ (R01248, EC 1.5.1.2). Catalysed by pyrroline-5-carboxylate reductase: 134865095, pycr3 (134869180), pycr1a (134878137). Alternatively: L-Proline + NADP+ <=> (S)-1-Pyrroline-5-carboxylate + NADPH + H+ (R01251, EC 1.5.1.2). Catalysed by pyrroline-5-carboxylate reductase: 134865095, pycr3, pycr1a.
4. L-Proline <=> (S)-1-Pyrroline-5-carboxylate. L-Proline + Quinone <=> (S)-1-Pyrroline-5-carboxylate + Hydroquinone (R01253, EC 1.5.5.2). Catalysed by proline dehydrogenase: prodha (134868498), prodhb (134873478).

Reaction sequence 61:
1. C22970 <=> C22971. C22970 + H2O <=> C22971 + Hexadecanoic acid (R13398, EC 3.-.-.-). Catalysed by GPI inositol-deacylase: pgap1 (134867351).
2. C22971 <=> C22963. C22971 + H2O <=> C22963 + Ethanolamine phosphate (R13399, EC 3.1.-.-). Catalysed by ethanolamine phosphate phosphodiesterase: mppe1 (134866579).
3. C22963 <=> C22964. C22963 + H2O <=> C22964 + Unsaturated fatty acid (R13394, EC 3.1.1.-). Catalysed by post-GPI attachment to proteins factor 3: pgap3 (134870640).
4. C22964 <=> C22965. C22964 + Stearoyl-CoA <=> C22965 + CoA (R13396, EC 2.3.1.-). Catalysed by post-GPI attachment to proteins factor 2: pgap2 (134871800), 134880592.

Reaction sequence 62:
1. 3-Phospho-D-glycerate <=> 3-Phosphonooxypyruvate. 3-Phospho-D-glycerate + NAD+ <=> 3-Phosphonooxypyruvate + NADH + H+ (R01513, EC 1.1.1.95). Catalysed by D-3-phosphoglycerate dehydrogenase / 2-oxoglutarate reductase: phgdh (134867214).
2. 3-Phosphonooxypyruvate <=> O-Phospho-L-serine. O-Phospho-L-serine + 2-Oxoglutarate <=> 3-Phosphonooxypyruvate + L-Glutamate (R04173, EC 2.6.1.52). Catalysed by phosphoserine aminotransferase: psat1 (134873888).
3. O-Phospho-L-serine <=> L-Serine. O-Phospho-L-serine + H2O <=> L-Serine + Orthophosphate (R00582, EC 3.1.3.3). Catalysed by phosphoserine phosphatase: psph (134880222).

Reaction sequence 63:
1. L-Glutamate <=> 4-Aminobutanoate. L-Glutamate <=> 4-Aminobutanoate + CO2 (R00261, EC 4.1.1.15). Catalysed by glutamate decarboxylase: gad2 (134858028), gad3 (134865809), 134866454, 134867492.
2. 4-Aminobutanoate <=> Succinate semialdehyde. 4-Aminobutanoate + 2-Oxoglutarate <=> Succinate semialdehyde + L-Glutamate (R01648, EC 2.6.1.19). Catalysed by 4-aminobutyrate aminotransferase / (S)-3-amino-2-methylpropionate transaminase: abat (134877910).
3. Succinate semialdehyde <=> Succinate. Succinate semialdehyde + NAD+ + H2O <=> Succinate + NADH + H+ (R00713, EC 1.2.1.24). Catalysed by succinate-semialdehyde dehydrogenase: aldh5a1 (134862272).

Reaction sequence 64:
1. Dimethylallyl diphosphate + Isopentenyl diphosphate <=> Geranyl diphosphate. Dimethylallyl diphosphate + Isopentenyl diphosphate <=> Diphosphate + Geranyl diphosphate (R01658, EC 2.5.1.1). Catalysed by farnesyl diphosphate synthase: fdps (134862215); geranylgeranyl diphosphate synthase, type III: ggps1 (134858584).
2. Geranyl diphosphate + Isopentenyl diphosphate <=> trans,trans-Farnesyl diphosphate. Geranyl diphosphate + Isopentenyl diphosphate <=> Diphosphate + trans,trans-Farnesyl diphosphate (R02003, EC 2.5.1.10). Catalysed by farnesyl diphosphate synthase: fdps; geranylgeranyl diphosphate synthase, type III: ggps1.
3. trans,trans-Farnesyl diphosphate + Isopentenyl diphosphate <=> Geranylgeranyl diphosphate. trans,trans-Farnesyl diphosphate + Isopentenyl diphosphate <=> Diphosphate + Geranylgeranyl diphosphate (R02061, EC 2.5.1.29). Catalysed by geranylgeranyl diphosphate synthase, type III: ggps1.

Reaction sequence 65:
1. 1D-myo-Inositol 1,3,4-trisphosphate <=> 1D-myo-Inositol 1,3,4,6-tetrakisphosphate. ATP + 1D-myo-Inositol 1,3,4-trisphosphate <=> ADP + 1D-myo-Inositol 1,3,4,6-tetrakisphosphate (R03429, EC 2.7.1.159). Catalysed by inositol-1,3,4-trisphosphate 5/6-kinase / inositol-tetrakisphosphate 1-kinase: 134880236, itpk1b (134881291).

The pathway described above: Metabolic pathways - Eleginops maclovinus (Patagonian blennie)
KEGG pathway emac01100
